EMBL GEMs Sellimonas intestinalis BR72: Tyrosine, Tryptophan, and Phenylalanine Metabolism
Organism: Sellimonas intestinalis BR72
23 reactions and 25 genes.
The model file names no subsystems; reactions are grouped by the subsystem or pathway that their identifiers have in BiGG, VMH, KEGG or MetaCyc, so a group may be only a fragment of its pathway.

1. 3-deoxy-D-arabino-heptulosonate 7-phosphate synthetase, EC 2.5.1.54
   D-Erythrose 4-phosphate + H2O + Phosphoenolpyruvate => 2-Dehydro-3-deoxy-D-arabino-heptonate 7-phosphate + Phosphate  (cytosol)
   Genes: aroF [WP_048621968_1] or WP_053769144.1

2. 3-dehydroquinate synthase, EC 4.2.3.4
   2-Dehydro-3-deoxy-D-arabino-heptonate 7-phosphate => 3-Dehydroquinate + Phosphate  (cytosol)
   Genes: aroB [WP_048621967_1]

3. 3-dehydroquinate dehydratase, irreversible, EC 4.2.1.10
   3-Dehydroquinate => 3-Dehydroshikimate + H2O  (cytosol)
   Genes: eno [WP_053769632_1] or WP_082349828.1

4. Shikimate dehydrogenase, EC 1.1.1.282
   3-Dehydroshikimate + H+ + NADPH <=> NADP+ + Shikimate  (cytosol)
   Genes: aroE [WP_053768878_1]

5. Shikimate kinase, EC 2.7.1.71
   ATP + Shikimate => ADP + H+ + Shikimate 5-phosphate  (cytosol)
   Genes: ACI3DL_RS00290 [WP_024731562_1] or ACI3DL_RS07695 [WP_048621982_1]

6. 3-phosphoshikimate 1-carboxyvinyltransferase, EC 2.5.1.19
   Phosphoenolpyruvate + Shikimate 5-phosphate <=> 5-O-(1-Carboxyvinyl)-3-phosphoshikimate + Phosphate  (cytosol)
   Genes: aroA [WP_053769123_1]

7. Chorismate synthase, EC 4.2.3.5
   5-O-(1-Carboxyvinyl)-3-phosphoshikimate => Chorismate + Phosphate  (cytosol)
   Genes: aroC [WP_024732794_1]

8. Anthranilate synthase, EC 4.1.3.27
   Chorismate + L-Glutamine => Anthranilate + L-Glutamate + H+ + Pyruvate  (cytosol)
   Genes: ACI3DL_RS03720 [WP_082349960_1] or WP_082350017.1

9. Anthranilate phosphoribosyltransferase, EC 2.4.2.18
   Anthranilate + 5-Phospho-alpha-D-ribose 1-diphosphate => Diphosphate + N-(5-Phospho-D-ribosyl)anthranilate  (cytosol)
   Genes: trpD [WP_053769859_1] or WP_082350017.1

10. Phosphoribosylanthranilate isomerase (irreversible), EC 5.3.1.24
   N-(5-Phospho-D-ribosyl)anthranilate => 1-(2-Carboxyphenylamino)-1-deoxy-D-ribulose 5-phosphate  (cytosol)
   Genes: ACI3DL_RS09460 [WP_053769857_1]

11. Indole-3-glycerol-phosphate synthase, EC 4.1.1.48
   1-(2-Carboxyphenylamino)-1-deoxy-D-ribulose 5-phosphate + H+ => C'-(3-Indolyl)-glycerol 3-phosphate + CO2 + H2O  (cytosol)
   Genes: trpC [WP_053769858_1]

12. Tryptophan synthase (indoleglycerol phosphate), EC 4.2.1.20
   C'-(3-Indolyl)-glycerol 3-phosphate + L-Serine => Glyceraldehyde 3-phosphate + H2O + L-Tryptophan  (cytosol)
   Genes: trpA [WP_053769855_1] and trpB [WP_053769856_1]

13. Tryptophan synthase (indoleglycerol phosphate), EC 4.2.1.20
   C'-(3-Indolyl)-glycerol 3-phosphate => Glyceraldehyde 3-phosphate + Indole  (cytosol)
   Genes: trpA [WP_053769855_1]

14. Tryptophan synthase (indole), EC 4.2.1.20
   Indole + L-Serine => H2O + L-Tryptophan  (cytosol)
   Genes: trpB [WP_053769856_1]

15. Phenylalanine transaminase, EC 2.6.1.9
   2-Oxoglutarate + L-Phenylalanine <=> L-Glutamate + Phenylpyruvate  (cytosol)
   Genes: ACI3DL_RS08415 [WP_024732931_1] or hisH [WP_053769702_1] or ACI3DL_RS00225 [WP_053769820_1]

16. Tyrosine transaminase, EC 2.6.1.1, 2.6.1.5, 2.6.1.57
   2-Oxoglutarate + L-Tyrosine <=> 3-(4-Hydroxyphenyl)pyruvate + L-Glutamate  (cytosol)
   Genes: ACI3DL_RS08415 [WP_024732931_1] or hisH [WP_053769702_1] or ACI3DL_RS00225 [WP_053769820_1]

17. Indolepyruvate ferredoxin oxidoreductase (hydroxyphenylpyvurate)
   3-(4-Hydroxyphenyl)pyruvate + CoA + Ferredoxin (oxidized form 4:2) <=> CO2 + H+ + 4 Hydroxyphenylacetyl CoA C29H42N7O18P3S + Ferredoxin (reduced form 4:2)  (cytosol)
   Genes: ACI3DL_RS08375 [WP_024732924_1] and iorA [WP_053769081_1]

18. Indolepyruvate ferredoxin oxidoreductase (phenylpyvurate)
   CoA + Phenylpyruvate + Ferredoxin (oxidized form 4:2) <=> CO2 + H+ + Phenylacetyl-CoA + Ferredoxin (reduced form 4:2)  (cytosol)
   Genes: ACI3DL_RS08375 [WP_024732924_1] and iorA [WP_053769081_1]

19. Indolepyruvate ferredoxin oxidoreductase
   CoA + Indolepyruvate + Ferredoxin (oxidized form 4:2) <=> CO2 + H+ + Ferredoxin (reduced form 4:2) + S-2-(indol-3-yl)acetyl-CoA  (cytosol)
   Genes: ACI3DL_RS08375 [WP_024732924_1] and iorA [WP_053769081_1]

20. Chorismate mutase, EC 5.4.99.5
   Chorismate => Prephenate  (cytosol)
   Genes: pheA [WP_024732771_1] or ACI3DL_RS09810 [WP_024733242_1] or aroF [WP_048621968_1]

21. Prephenate dehydrogenase, EC 1.3.1.12
   NAD+ + Prephenate => 3-(4-Hydroxyphenyl)pyruvate + CO2 + NADH  (cytosol)
   Genes: ACI3DL_RS04140 [WP_053769124_1]

22. Prephenate dehydratase, EC 4.2.1.91
   H+ + Prephenate => CO2 + H2O + Phenylpyruvate  (cytosol)
   Genes: pheA [WP_024732771_1]

23. Indole 3 pyruvate decarboxylase, EC 4.1.1.74
   H+ + Indolepyruvate <=> CO2 + Indole 3 acetaldehyde  (cytosol)

Genes: trpD, WP_082350017.1, ACI3DL_RS03720, pheA, ACI3DL_RS09810, aroF, aroC, WP_053769144.1, aroB, eno, WP_082349828.1, trpC, ACI3DL_RS08375, iorA, ACI3DL_RS08415, hisH, ACI3DL_RS00225, ACI3DL_RS04140, ACI3DL_RS09460, aroA, aroE, ACI3DL_RS00290, ACI3DL_RS07695, trpA, trpB